One subsystem of Path2Models BMID000000141187, a genome-scale metabolic model of Synechococcus sp. (strain CC9902): 6 reactions and 4 genes.
The model assigns no subsystems; reactions are grouped by the KEGG pathway of their KEGG reaction, so a group may be only a fragment of its pathway. Arrows are two-way because the pipeline did not curate directions.

reaction | equation | compartment | EC | gene rule | PMID
L-Phenylalanine:2-oxoglutarate aminotransferase | 2-oxoglutarate + L-phenylalanine <-> keto-phenylpyruvate + L-glutamate | intracellular | 2.6.1.1, 2.6.1.24, 2.6.1.42, 2.6.1.5, 2.6.1.57, 2.6.1.58, 2.6.1.60, 2.6.1.7, 2.6.1.9 | Syncc9902_2133 or Syncc9902_1182 | -
L-phenylalanine:NAD+ oxidoreductase (deaminating) | H2O + NAD(+) + L-phenylalanine <-> H(+) + NADH(2-) + NH4(+) + keto-phenylpyruvate | intracellular | 1.4.1.20, 1.4.1.9 | Syncc9902_1182 or Syncc9902_2133 | -
acetaldehyde:NAD+ oxidoreductase (CoA-acetylating) | H(+) + NADH(2-) + acetyl-CoA(4-) <-> CoA + acetaldehyde + NAD(+) | intracellular | 1.2.1.10 | MetaCyc_GJCI_1859_MONOMER | -
L-Phenylalanine:oxygen oxidoreductase (deaminating) | H2O + dioxygen + L-phenylalanine <-> NH4(+) + keto-phenylpyruvate + hydrogen peroxide | intracellular | 1.4.3.2 | Syncc9902_1182 or Syncc9902_2133 | -
L-phenylalanine:pyruvate aminotransferase | pyruvate + L-phenylalanine <-> keto-phenylpyruvate + L-alanine zwitterion | intracellular | 2.6.1.58 | Syncc9902_1182 or Syncc9902_2133 | -
N-Benzoylglycine amidohydrolase | benzoate + glycine <-> N-benzoylglycine + H2O | intracellular | 3.5.1.32 | MetaCyc_GJCI_166_MONOMER | -

Genes: Syncc9902_2133, Syncc9902_1182, MetaCyc_GJCI_1859_MONOMER, MetaCyc_GJCI_166_MONOMER

Subsystem: Phenylalanine metabolism